Glutathione metabolism in Mycoplasma pulmonis (strain UAB CTIP)
Subsystem of Path2Models BMID000000140323, a genome-scale metabolic model of Mycoplasma pulmonis (strain UAB CTIP). It holds 2 reactions and 2 genes.
The model assigns no subsystems; reactions are grouped by the KEGG pathway of their KEGG reaction, so a group may be only a fragment of its pathway. Arrows are two-way because the pipeline did not curate directions.

- H2O + L-cysteinylglycine <-> glycine + L-cysteine zwitterion in the intracellular. L-cysteinylglycine dipeptidase (EC 3.4.11.1, 3.4.11.2, 3.4.11.23, 3.4.13.-, 3.4.13.18, 3.4.13.3), encoded by MYPU_3750 or MYPU_7260.
- H2O + R-S-Cysteinylglycine <-> S-alkyl-L-cysteine + glycine in the intracellular. R04951 (EC 3.4.11.1, 3.4.11.2, 3.4.11.23, 3.4.13.-), encoded by MYPU_3750 or MYPU_7260.

Genes: MYPU_3750, MYPU_7260